Model_yeast7 (Doeme/ISB18): Reactions with no subsystem (part 20 of 22)
Organism: Saccharomyces cerevisiae S288C
3334 reactions and 910 genes.

2782. phosphatidylinositol 4-kinase (1-18:1, 2-18:1), vacuolar membrane (r_2835)
   ATP [vacuolar membrane] + 1-phosphatidyl-1D-myo-inositol (1-18:1, 2-18:1) [vacuolar membrane] => H+ [vacuolar membrane] + ADP [vacuolar membrane] + 1-phosphatidyl-1D-myo-inositol 4-phosphate (1-18:1, 2-18:1) [vacuolar membrane]
   Genes: LSB6 [YJL100W]

2783. phosphatidylinositol 3-kinase (1-18:1, 2-18:1), vacuolar membrane (r_2859)
   ATP [vacuolar membrane] + 1-phosphatidyl-1D-myo-inositol (1-18:1, 2-18:1) [vacuolar membrane] => H+ [vacuolar membrane] + ADP [vacuolar membrane] + 1-phosphatidyl-1D-myo-inositol 3-phosphate (1-18:1, 2-18:1) [vacuolar membrane]
   Genes: VPS34 [YLR240W] and VPS15 [YBR097W]

2784. PI 3-P 5-kinase (1-18:1, 2-18:1), vacuolar membrane (r_2883)
   ATP [vacuolar membrane] + 1-phosphatidyl-1D-myo-inositol 3-phosphate (1-18:1, 2-18:1) [vacuolar membrane] => H+ [vacuolar membrane] + ADP [vacuolar membrane] + 1-phosphatidyl-1D-myo-inositol 3,5-bisphosphate (1-18:1, 2-18:1) [vacuolar membrane]
   Genes: FAB1 [YFR019W]

2785. PI 3,5-P2 phosphatase (1-18:1, 2-18:1), vacuolar membrane (r_3223)
   H2O [vacuolar membrane] + 1-phosphatidyl-1D-myo-inositol 3,5-bisphosphate (1-18:1, 2-18:1) [vacuolar membrane] => phosphate [vacuolar membrane] + 1-phosphatidyl-1D-myo-inositol 3-phosphate (1-18:1, 2-18:1) [vacuolar membrane]
   Genes: FIG4 [YNL325C] and VAC14 [YLR386W]

2786. 1-phosphatidyl-1D-myo-inositol 3-phosphate (1-18:1, 2-18:1) transport, vacuolar membrane-ER membrane (r_3868)
   1-phosphatidyl-1D-myo-inositol 3-phosphate (1-18:1, 2-18:1) [vacuolar membrane] <=> 1-phosphatidyl-1D-myo-inositol 3-phosphate (1-18:1, 2-18:1) [endoplasmic reticulum membrane]

2787. PI 3-P phosphatase (1-18:1, 2-18:1), ER membrane (r_3135)
   H2O [endoplasmic reticulum membrane] + 1-phosphatidyl-1D-myo-inositol 3-phosphate (1-18:1, 2-18:1) [endoplasmic reticulum membrane] => phosphate [endoplasmic reticulum membrane] + 1-phosphatidyl-1D-myo-inositol (1-18:1, 2-18:1) [endoplasmic reticulum membrane]
   Genes: SAC1 [YKL212W]

2788. 1-phosphatidyl-1D-myo-inositol (1-18:1, 2-18:1) transport, ER membrane-cell envelope (r_3876)
   1-phosphatidyl-1D-myo-inositol (1-18:1, 2-18:1) [endoplasmic reticulum membrane] <=> 1-phosphatidyl-1D-myo-inositol (1-18:1, 2-18:1) [cell envelope]

2789. phosphatidylinositol 4-kinase (1-18:1, 2-18:1), cell envelope (r_2827)
   ATP [cell envelope] + 1-phosphatidyl-1D-myo-inositol (1-18:1, 2-18:1) [cell envelope] => H+ [cell envelope] + ADP [cell envelope] + 1-phosphatidyl-1D-myo-inositol 4-phosphate (1-18:1, 2-18:1) [cell envelope]
   Genes: LSB6 [YJL100W] or STT4 [YLR305C]

2790. PI 4-P 5-kinase (1-18:1, 2-18:1), cell envelope (r_2875)
   ATP [cell envelope] + 1-phosphatidyl-1D-myo-inositol 4-phosphate (1-18:1, 2-18:1) [cell envelope] => H+ [cell envelope] + ADP [cell envelope] + 1-phosphatidyl-1D-myo-inositol 4,5-bisphosphate (1-18:1, 2-18:1) [cell envelope]
   Genes: MSS4 [YDR208W]

2791. PI 4,5-P2 phosphatase (1-18:1, 2-18:1), cell envelope (r_3199)
   1-phosphatidyl-1D-myo-inositol 4,5-bisphosphate (1-18:1, 2-18:1) [cell envelope] + H2O [cell envelope] => 1-phosphatidyl-1D-myo-inositol 4-phosphate (1-18:1, 2-18:1) [cell envelope] + phosphate [cell envelope]
   Genes: INP52 [YNL106C] or INP53 [YOR109W] or INP51 [YIL002C]

2792. PI 4-P phosphatase (1-18:1, 2-18:1), cell envelope (r_3151)
   1-phosphatidyl-1D-myo-inositol 4-phosphate (1-18:1, 2-18:1) [cell envelope] + H2O [cell envelope] => 1-phosphatidyl-1D-myo-inositol (1-18:1, 2-18:1) [cell envelope] + phosphate [cell envelope]
   Genes: INP52 [YNL106C] or INP53 [YOR109W]

2793. PI phospholipase B (1-18:1, 2-18:1), cell envelope (r_3077)
   1-phosphatidyl-1D-myo-inositol (1-18:1, 2-18:1) [cell envelope] + H2O [cell envelope] => H+ [cell envelope] + oleate [cell envelope] + 1-acylglycerophosphoinositol (18:1) [cell envelope]
   Genes: PLB3 [YOL011W]

2794. 1-phosphatidyl-1D-myo-inositol 4-phosphate (1-18:1, 2-18:1) transport, cell envelope-cytoplasm (r_3631)
   1-phosphatidyl-1D-myo-inositol 4-phosphate (1-18:1, 2-18:1) [cell envelope] <=> 1-phosphatidyl-1D-myo-inositol 4-phosphate (1-18:1, 2-18:1) [cytoplasm]

2795. PI 4-P phosphatase (1-18:1, 2-18:1), cytoplasm (r_3159)
   H2O [cytoplasm] + 1-phosphatidyl-1D-myo-inositol 4-phosphate (1-18:1, 2-18:1) [cytoplasm] => phosphate [cytoplasm] + 1-phosphatidyl-1D-myo-inositol (1-18:1, 2-18:1) [cytoplasm]
   Genes: INP52 [YNL106C] or INP53 [YOR109W]

2796. isa 1-phosphatidyl-1D-myo-inositol for PI (1-18:1, 2-18:1) (r_3970)
   1-phosphatidyl-1D-myo-inositol (1-18:1, 2-18:1) [cytoplasm] => 1-phosphatidyl-1D-myo-inositol [cytoplasm]

2797. 1-phosphatidyl-1D-myo-inositol 4-phosphate (1-18:1, 2-18:1) transport, cell envelope-ER membrane (r_3918)
   1-phosphatidyl-1D-myo-inositol 4-phosphate (1-18:1, 2-18:1) [cell envelope] <=> 1-phosphatidyl-1D-myo-inositol 4-phosphate (1-18:1, 2-18:1) [endoplasmic reticulum membrane]

2798. PI 4-P phosphatase (1-18:1, 2-18:1), ER membrane (r_3167)
   H2O [endoplasmic reticulum membrane] + 1-phosphatidyl-1D-myo-inositol 4-phosphate (1-18:1, 2-18:1) [endoplasmic reticulum membrane] => phosphate [endoplasmic reticulum membrane] + 1-phosphatidyl-1D-myo-inositol (1-18:1, 2-18:1) [endoplasmic reticulum membrane]
   Genes: SAC1 [YKL212W]

2799. 1-phosphatidyl-1D-myo-inositol (1-18:1, 2-18:1) transport, ER membrane-nucleus (r_3936)
   1-phosphatidyl-1D-myo-inositol (1-18:1, 2-18:1) [endoplasmic reticulum membrane] <=> 1-phosphatidyl-1D-myo-inositol (1-18:1, 2-18:1) [nucleus]

2800. phosphatidylinositol 4-kinase (1-18:1, 2-18:1), nucleus (r_2851)
   ATP [nucleus] + 1-phosphatidyl-1D-myo-inositol (1-18:1, 2-18:1) [nucleus] => ADP [nucleus] + H+ [nucleus] + 1-phosphatidyl-1D-myo-inositol 4-phosphate (1-18:1, 2-18:1) [nucleus]
   Genes: PIK1 [YNL267W]

2801. PI 4-P 5-kinase (1-18:1, 2-18:1), nucleus (r_2867)
   ATP [nucleus] + 1-phosphatidyl-1D-myo-inositol 4-phosphate (1-18:1, 2-18:1) [nucleus] => ADP [nucleus] + H+ [nucleus] + 1-phosphatidyl-1D-myo-inositol 4,5-bisphosphate (1-18:1, 2-18:1) [nucleus]
   Genes: MSS4 [YDR208W]

2802. PI 4,5-P2 phospholipase C (1-18:1, 2-18:1), nucleus (r_3097)
   H2O [nucleus] + 1-phosphatidyl-1D-myo-inositol 4,5-bisphosphate (1-18:1, 2-18:1) [nucleus] => 1D-myo-inositol 1,4,5-trisphosphate [nucleus] + H+ [nucleus] + diglyceride (1-18:1, 2-18:1) [nucleus]
   Genes: PLC1 [YPL268W]

2803. diglyceride (1-18:1, 2-18:1) transport, nucleus-cytoplasm (r_3647)
   diglyceride (1-18:1, 2-18:1) [nucleus] <=> diglyceride (1-18:1, 2-18:1) [cytoplasm]

2804. diglyceride (1-18:1, 2-18:1) transport, cytoplasm-ER membrane (r_3561)
   diglyceride (1-18:1, 2-18:1) [cytoplasm] <=> diglyceride (1-18:1, 2-18:1) [endoplasmic reticulum membrane]

2805. diacylglycerol acyltransferase (1-18:1, 2-18:1, 3-16:1), ER membrane (r_2383)
   palmitoleoyl-CoA [endoplasmic reticulum membrane] + diglyceride (1-18:1, 2-18:1) [endoplasmic reticulum membrane] => coenzyme A [endoplasmic reticulum membrane] + triglyceride (1-18:1, 2-18:1, 3-16:1) [endoplasmic reticulum membrane]
   Genes: DGA1 [YOR245C] or ARE1 [YCR048W] or ARE2 [YNR019W]

2806. cholinephosphotransferase (1-18:1, 2-18:1), ER membrane (r_2535)
   diglyceride (1-18:1, 2-18:1) [endoplasmic reticulum membrane] + CDP-choline [endoplasmic reticulum membrane] => H+ [endoplasmic reticulum membrane] + CMP [endoplasmic reticulum membrane] + phosphatidylcholine (1-18:1, 2-18:1) [endoplasmic reticulum membrane]
   Genes: EPT1 [YHR123W] or CPT1 [YNL130C]

2807. diglyceride (1-18:1, 2-18:1) transport, cytoplasm-lipid particle (r_3595)
   diglyceride (1-18:1, 2-18:1) [cytoplasm] <=> diglyceride (1-18:1, 2-18:1) [lipid particle]

2808. 1-phosphatidyl-1D-myo-inositol 4,5-bisphosphate (1-18:1, 2-18:1) transport, nucleus-cytoplasm (r_3639)
   1-phosphatidyl-1D-myo-inositol 4,5-bisphosphate (1-18:1, 2-18:1) [nucleus] <=> 1-phosphatidyl-1D-myo-inositol 4,5-bisphosphate (1-18:1, 2-18:1) [cytoplasm]

2809. PI 4,5-P2 phospholipase C (1-18:1, 2-18:1), cytoplasm (r_3089)
   H2O [cytoplasm] + 1-phosphatidyl-1D-myo-inositol 4,5-bisphosphate (1-18:1, 2-18:1) [cytoplasm] => H+ [cytoplasm] + 1D-myo-inositol 1,4,5-trisphosphate [cytoplasm] + diglyceride (1-18:1, 2-18:1) [cytoplasm]
   Genes: PLC1 [YPL268W]

2810. PI 4,5-P2 phosphatase (1-18:1, 2-18:1), cytoplasm (r_3207)
   H2O [cytoplasm] + 1-phosphatidyl-1D-myo-inositol 4,5-bisphosphate (1-18:1, 2-18:1) [cytoplasm] => phosphate [cytoplasm] + 1-phosphatidyl-1D-myo-inositol 4-phosphate (1-18:1, 2-18:1) [cytoplasm]
   Genes: INP52 [YNL106C] or INP53 [YOR109W] or INP51 [YIL002C]

2811. 1-phosphatidyl-1D-myo-inositol 4,5-bisphosphate (1-18:1, 2-18:1) transport, cell envelope-cytoplasm (r_3623)
   1-phosphatidyl-1D-myo-inositol 4,5-bisphosphate (1-18:1, 2-18:1) [cell envelope] <=> 1-phosphatidyl-1D-myo-inositol 4,5-bisphosphate (1-18:1, 2-18:1) [cytoplasm]

2812. 1-phosphatidyl-1D-myo-inositol 4,5-bisphosphate (1-18:1, 2-18:1) transport, cell envelope-ER membrane (r_3926)
   1-phosphatidyl-1D-myo-inositol 4,5-bisphosphate (1-18:1, 2-18:1) [cell envelope] <=> 1-phosphatidyl-1D-myo-inositol 4,5-bisphosphate (1-18:1, 2-18:1) [endoplasmic reticulum membrane]

2813. PI 4,5-P2 phosphatase (1-18:1, 2-18:1), ER membrane (r_3215)
   H2O [endoplasmic reticulum membrane] + 1-phosphatidyl-1D-myo-inositol 4,5-bisphosphate (1-18:1, 2-18:1) [endoplasmic reticulum membrane] => phosphate [endoplasmic reticulum membrane] + 1-phosphatidyl-1D-myo-inositol 4-phosphate (1-18:1, 2-18:1) [endoplasmic reticulum membrane]
   Genes: INP54 [YOL065C]

2814. 1-phosphatidyl-1D-myo-inositol 3-phosphate (1-18:1, 2-18:1) transport, vacuolar membrane-Golgi membrane (r_3948)
   1-phosphatidyl-1D-myo-inositol 3-phosphate (1-18:1, 2-18:1) [vacuolar membrane] <=> 1-phosphatidyl-1D-myo-inositol 3-phosphate (1-18:1, 2-18:1) [Golgi membrane]

2815. PI 3-P phosphatase (1-18:1, 2-18:1), Golgi membrane (r_3143)
   H2O [Golgi membrane] + 1-phosphatidyl-1D-myo-inositol 3-phosphate (1-18:1, 2-18:1) [Golgi membrane] => phosphate [Golgi membrane] + 1-phosphatidyl-1D-myo-inositol (1-18:1, 2-18:1) [Golgi membrane]
   Genes: SAC1 [YKL212W]

2816. 1-phosphatidyl-1D-myo-inositol 3,5-bisphosphate (1-18:1, 2-18:1) transport, vacuolar membrane-cytoplasm (r_3661)
   1-phosphatidyl-1D-myo-inositol 3,5-bisphosphate (1-18:1, 2-18:1) [vacuolar membrane] <=> 1-phosphatidyl-1D-myo-inositol 3,5-bisphosphate (1-18:1, 2-18:1) [cytoplasm]

2817. PI 3,5-P2 phosphatase (1-18:1, 2-18:1), cytoplasm (r_3191)
   H2O [cytoplasm] + 1-phosphatidyl-1D-myo-inositol 3,5-bisphosphate (1-18:1, 2-18:1) [cytoplasm] => phosphate [cytoplasm] + 1-phosphatidyl-1D-myo-inositol 3-phosphate (1-18:1, 2-18:1) [cytoplasm]
   Genes: INP52 [YNL106C] or INP53 [YOR109W]

2818. PI 3-P phosphatase (1-18:1, 2-18:1), cytoplasm (r_3127)
   H2O [cytoplasm] + 1-phosphatidyl-1D-myo-inositol 3-phosphate (1-18:1, 2-18:1) [cytoplasm] => phosphate [cytoplasm] + 1-phosphatidyl-1D-myo-inositol (1-18:1, 2-18:1) [cytoplasm]
   Genes: INP52 [YNL106C] or INP53 [YOR109W] or YMR1 [YJR110W]

2819. 1-phosphatidyl-1D-myo-inositol 3,5-bisphosphate (1-18:1, 2-18:1) transport, vacuolar membrane-cell envelope (r_3956)
   1-phosphatidyl-1D-myo-inositol 3,5-bisphosphate (1-18:1, 2-18:1) [vacuolar membrane] <=> 1-phosphatidyl-1D-myo-inositol 3,5-bisphosphate (1-18:1, 2-18:1) [cell envelope]

2820. PI 3,5-P2 phosphatase (1-18:1, 2-18:1), cell envelope (r_3183)
   H2O [cell envelope] + 1-phosphatidyl-1D-myo-inositol 3,5-bisphosphate (1-18:1, 2-18:1) [cell envelope] => phosphate [cell envelope] + 1-phosphatidyl-1D-myo-inositol 3-phosphate (1-18:1, 2-18:1) [cell envelope]
   Genes: INP52 [YNL106C] or INP53 [YOR109W]

2821. PI 3-P phosphatase (1-18:1, 2-18:1), cell envelope (r_3119)
   H2O [cell envelope] + 1-phosphatidyl-1D-myo-inositol 3-phosphate (1-18:1, 2-18:1) [cell envelope] => 1-phosphatidyl-1D-myo-inositol (1-18:1, 2-18:1) [cell envelope] + phosphate [cell envelope]
   Genes: INP52 [YNL106C] or INP53 [YOR109W]

2822. isa IPC (r_1461)
   inositol-P-ceramide C (C24) [endoplasmic reticulum] => 0.96 inositol-P-ceramide [endoplasmic reticulum]

2823. sphingolipid long chain base kinase (sphinganine) (r_1007)
   ATP [endoplasmic reticulum] + sphinganine [endoplasmic reticulum] => ADP [endoplasmic reticulum] + H+ [endoplasmic reticulum] + sphinganine 1-phosphate [endoplasmic reticulum]
   Genes: LCB4 [YOR171C] or LCB5 [YLR260W]

2824. sphinganine phosphate lyase (r_1003)
   sphinganine 1-phosphate [endoplasmic reticulum] => hexadecanal [endoplasmic reticulum] + O-phosphoethanolamine [endoplasmic reticulum]
   Genes: DPL1 [YDR294C]

2825. sphingoid base-phosphate phosphatase (sphinganine 1-phosphatase) (r_1005)
   H2O [endoplasmic reticulum] + sphinganine 1-phosphate [endoplasmic reticulum] => phosphate [endoplasmic reticulum] + sphinganine [endoplasmic reticulum]
   Genes: YSR3 [YKR053C] or LCB3 [YJL134W]

2826. mannan transport (r_1932)
   mannan [cytoplasm] <=> mannan [endoplasmic reticulum]

2827. GDP-mannose antiport (r_1165)
   GDP-alpha-D-mannose [cytoplasm] + GMP [Golgi] => GDP-alpha-D-mannose [Golgi] + GMP [cytoplasm]
   Genes: VRG4 [YGL225W]

2828. alpha 1,2-mannosyltransferase (r_0192)
   beta-D-mannosyldiacetylchitobiosyldiphosphodolichol [Golgi] + GDP-alpha-D-mannose [Golgi] => alpha-D-mannosyl-beta-D-mannosyldiacetylchitobiosyldiphosphodolichol [Golgi] + GDP [Golgi] + H+ [Golgi]
   Genes: KTR3 [YBR205W] or KTR4 [YBR199W] or KRE2 [YDR483W] or YUR1 [YJL139C] or KTR2 [YKR061W] or KTR5 [YNL029C] or KTR1 [YOR099W] or KTR6 [YPL053C]

2829. GDP-alpha-D-mannose transport (r_1803)
   GDP-alpha-D-mannose [cytoplasm] <=> GDP-alpha-D-mannose [Golgi]

2830. acetic ester transport (r_1107)
   ethyl acetate [cytoplasm] => ethyl acetate [extracellular]

2831. L-proline transport (r_1905)
   L-proline [cytoplasm] <=> L-proline [mitochondrion]

2832. deamino-NAD+ diffusion (r_1726)
   deamido-NAD(+) [cytoplasm] <=> deamido-NAD(+) [nucleus]

2833. quinolinate transport (r_2036)
   quinolinate [cytoplasm] <=> quinolinate [mitochondrion]

2834. chorismate mutase (r_0278)
   chorismate [cytoplasm] => prephenate [cytoplasm]
   Genes: ARO7 [YPR060C]

2835. chorismate pyruvate lyase (r_1685)
   chorismate [cytoplasm] => 4-hydroxybenzoate [cytoplasm] + pyruvate [cytoplasm]

2836. 4-hydroxybenzoate transport (r_1611)
   4-hydroxybenzoate [cytoplasm] <=> 4-hydroxybenzoate [mitochondrion]

2837. hydroxybenzoate octaprenyltransferase (r_0555)
   4-hydroxybenzoate [mitochondrion] + hexaprenyl diphosphate [mitochondrion] => 3-hexaprenyl-4-hydroxybenzoic acid [mitochondrion] + diphosphate [mitochondrion]
   Genes: COQ2 [YNR041C]

2838. 3-octaprenyl-4-hydroxybenzoate transport (r_1601)
   3-hexaprenyl-4-hydroxybenzoic acid [cytoplasm] <=> 3-hexaprenyl-4-hydroxybenzoic acid [mitochondrion]

2839. 2-dehydro-3-deoxy-D-arabino-heptonate7-phohsphate transport (r_1567)
   7-phospho-2-dehydro-3-deoxy-D-arabino-heptonic acid [cytoplasm] <=> 7-phospho-2-dehydro-3-deoxy-D-arabino-heptonic acid [mitochondrion]

2840. sedoheptulose 1,7-bisphosphate D-glyceraldehyde-3-phosphate-lyase (r_0990)
   sedoheptulose 1,7-bisphosphate [cytoplasm] <=> D-erythrose 4-phosphate [cytoplasm] + dihydroxyacetone phosphate [cytoplasm]
   Genes: FBA1 [YKL060C]

2841. D-erythrose 4-phosphate transport (r_1708)
   D-erythrose 4-phosphate [cytoplasm] <=> D-erythrose 4-phosphate [mitochondrion]

2842. 2-deoxy-D-arabino-heptulosonate 7-phosphate synthetase (r_0020)
   D-erythrose 4-phosphate [mitochondrion] + H2O [mitochondrion] + phosphoenolpyruvate [mitochondrion] => 7-phospho-2-dehydro-3-deoxy-D-arabino-heptonic acid [mitochondrion] + phosphate [mitochondrion]
   Genes: ARO3 [YDR035W]

2843. phosphate transport, mitochondrion-mitochondrial membrane (r_3961)
   phosphate [mitochondrion] <=> phosphate [mitochondrial membrane]

2844. methylglyoxal synthase (r_1936)
   dihydroxyacetone phosphate [cytoplasm] => methylglyoxal [cytoplasm] + phosphate [cytoplasm]

2845. dihydroxyacetone phosphate transport, cytoplasm-ER membrane (r_3535)
   dihydroxyacetone phosphate [cytoplasm] <=> dihydroxyacetone phosphate [endoplasmic reticulum membrane]

2846. dihydroxyacetone phosphate transport, cytoplasm-lipid particle (r_3582)
   dihydroxyacetone phosphate [cytoplasm] <=> dihydroxyacetone phosphate [lipid particle]

2847. dihydroxyacetone phosphate acyltransferase (16:1), lipid particle (r_2321)
   dihydroxyacetone phosphate [lipid particle] + palmitoleoyl-CoA [lipid particle] => coenzyme A [lipid particle] + acylglycerone phosphate (16:1) [lipid particle]
   Genes: GPT2 [YKR067W]

2848. dihydroxyacetone phosphate acyltransferase (18:1), lipid particle (r_2323)
   dihydroxyacetone phosphate [lipid particle] + oleoyl-CoA [lipid particle] => coenzyme A [lipid particle] + acylglycerone phosphate (18:1) [lipid particle]
   Genes: GPT2 [YKR067W]

2849. Aspartyl-tRNA synthetase (r_0221)
   ATP [mitochondrion] + L-aspartate [mitochondrion] + tRNA(Asp), mitchondrial [mitochondrion] => AMP [mitochondrion] + Asp-tRNA(Asp) [mitochondrion] + diphosphate [mitochondrion]
   Genes: MSD1 [YPL104W]

2850. dUMP transport (r_1752)
   dUMP [cytoplasm] <=> dUMP [nucleus]

2851. uridylate kinase (dUMP) (r_1080)
   ATP [nucleus] + dUMP [nucleus] => ADP [nucleus] + dUDP [nucleus]
   Genes: URA6 [YKL024C]

2852. thymidine kinase (ATP:thymidine) (r_2074)
   ATP [cytoplasm] + thymidine [cytoplasm] => ADP [cytoplasm] + dTMP [cytoplasm] + H+ [cytoplasm]

2853. NADH kinase mitochondrial (r_0772)
   ATP [mitochondrion] + NADH [mitochondrion] => ADP [mitochondrion] + H+ [mitochondrion] + NADPH [mitochondrion]
   Genes: UTR1 [YJR049C] or YEF1 [YEL041W] or POS5 [YPL188W]

2854. zymosterol transport (r_2107)
   zymosterol [cell envelope] <=> zymosterol [cytoplasm]

2855. zymosterol transport, cytoplasm-ER membrane (r_3553)
   zymosterol [cytoplasm] <=> zymosterol [endoplasmic reticulum membrane]

2856. zymosterol transport, ER membrane-lipid particle (r_3720)
   zymosterol [endoplasmic reticulum membrane] <=> zymosterol [lipid particle]

2857. ergosterol transport (r_1147)
   ergosterol [extracellular] <=> ergosterol [cytoplasm]
   Genes: AUS1 [YOR011W] or PDR11 [YIL013C]

2858. ergosterol transport (r_1148)
   ergosterol [cell envelope] <=> ergosterol [cytoplasm]
   Genes: AUS1 [YOR011W] or PDR11 [YIL013C]

2859. ergosterol transport (r_1759)
   ergosterol [cytoplasm] <=> ergosterol [lipid particle]

2860. ergosterol transport (r_1760)
   ergosterol [cytoplasm] <=> ergosterol [cell envelope]

2861. ergosterol transport, cytoplasm-ER membrane (r_3552)
   ergosterol [cytoplasm] <=> ergosterol [endoplasmic reticulum membrane]

2862. ergosterol transport, ER-ER membrane (r_3939)
   ergosterol [endoplasmic reticulum] <=> ergosterol [endoplasmic reticulum membrane]

2863. 14-demethyllanosterol transport (r_2136)
   14-demethyllanosterol [extracellular] <=> 14-demethyllanosterol [cytoplasm]

2864. hypoxanthine phosphoribosyltransferase (Hypoxanthine) (r_0562)
   hypoxanthine [cytoplasm] + PRPP [cytoplasm] => diphosphate [cytoplasm] + IMP [cytoplasm]
   Genes: HPT1 [YDR399W]

2865. hypoxanthine transport (r_1842)
   hypoxanthine [extracellular] <=> hypoxanthine [cytoplasm]

2866. phosphoglycerate kinase (r_0892)
   1,3-bisphospho-D-glycerate [cytoplasm] + ADP [cytoplasm] <=> 3-phosphoglycerate [cytoplasm] + ATP [cytoplasm]
   Genes: PGK1 [YCR012W]

2867. phosphoglycerate mutase (r_0893)
   3-phosphoglycerate [cytoplasm] <=> 2-phospho-D-glyceric acid [cytoplasm]
   Genes: GPM1 [YKL152C]

2868. enolase (r_0366)
   2-phospho-D-glyceric acid [cytoplasm] <=> H2O [cytoplasm] + phosphoenolpyruvate [cytoplasm]
   Genes: ENO2 [YHR174W] or ENO1 [YGR254W]

2869. citrate transport (r_1127)
   citrate [cytoplasm] + phosphoenolpyruvate [mitochondrion] <=> citrate [mitochondrion] + phosphoenolpyruvate [cytoplasm]
   Genes: CTP1 [YBR291C]

2870. thiamine-phosphate kinase (r_2069)
   ATP [cytoplasm] + TMP [cytoplasm] => ADP [cytoplasm] + TDP [cytoplasm]

2871. glycoaldehyde transport (r_1812)
   glycolaldehyde [cytoplasm] <=> glycolaldehyde [mitochondrion]

2872. glycoaldehyde transport (r_1813)
   glycolaldehyde [extracellular] <=> glycolaldehyde [cytoplasm]

2873. 5-methylthioribose-1-phosphate isomerase (r_0087)
   S-methyl-5-thio-alpha-D-ribose 1-phosphate [cytoplasm] <=> S-methyl-5-thio-D-ribulose 1-phosphate [cytoplasm]

2874. 5-methylthio-5-deoxy-D-ribulose 1-phosphate dehydratase (r_0086)
   S-methyl-5-thio-D-ribulose 1-phosphate [cytoplasm] => 5-(methylsulfanyl)-2,3-dioxopentyl phosphate [cytoplasm] + H2O [cytoplasm]

2875. 2,3-diketo-5-methylthio-1-phosphopentane degradation reaction (r_0013)
   5-(methylsulfanyl)-2,3-dioxopentyl phosphate [cytoplasm] + 3 H2O [cytoplasm] => 4-methylthio-2-oxobutanoate [cytoplasm] + formate [cytoplasm] + 6 H+ [cytoplasm] + phosphate [cytoplasm]
   Genes: ADI1 [YMR009W] and UTR4 [YEL038W]

2876. homoserine O-trans-acetylase (r_0549)
   acetyl-CoA [cytoplasm] + L-homoserine [cytoplasm] => coenzyme A [cytoplasm] + O-acetyl-L-homoserine [cytoplasm]
   Genes: MET2 [YNL277W]

2877. O-acetylhomoserine (thiol)-lyase (r_0812)
   methanethiol [cytoplasm] + O-acetyl-L-homoserine [cytoplasm] => acetate [cytoplasm] + H+ [cytoplasm] + L-methionine [cytoplasm]
   Genes: MET17 [YLR303W]

2878. L-homoserine transport (r_1895)
   L-homoserine [extracellular] <=> L-homoserine [cytoplasm]

2879. tryptophol transport (r_2084)
   tryptophol [cytoplasm] <=> tryptophol [extracellular]

2880. tryptophol transport (r_2085)
   tryptophol [cytoplasm] <=> tryptophol [mitochondrion]

2881. isobutyl acetate transport (r_1181)
   isobutyl acetate [cytoplasm] => isobutyl acetate [extracellular]

2882. dihydoorotic acid dehydrogenase (r_0339)
   (S)-dihydroorotate [cytoplasm] + oxygen [cytoplasm] => hydrogen peroxide [cytoplasm] + orotate [cytoplasm]
   Genes: URA1 [YKL216W]

2883. pyridoxamine 5'-phosphate oxidase (r_0954)
   H2O [cytoplasm] + oxygen [cytoplasm] + pyridoxamine 5'-phosphate [cytoplasm] => ammonium [cytoplasm] + hydrogen peroxide [cytoplasm] + pyridoxal 5'-phosphate [cytoplasm]
   Genes: PDX3 [YBR035C]

2884. O2 transport (r_1977)
   oxygen [cytoplasm] <=> oxygen [endoplasmic reticulum]

2885. O2 transport (r_1978)
   oxygen [cytoplasm] <=> oxygen [mitochondrion]

2886. O2 transport (r_1979)
   oxygen [extracellular] <=> oxygen [cytoplasm]

2887. O2 transport (r_1980)
   oxygen [cytoplasm] <=> oxygen [peroxisome]

2888. acyl-CoA oxidase (hexacosanoyl-CoA) (r_0122)
   hexacosanoyl-CoA [peroxisome] + oxygen [peroxisome] => hydrogen peroxide [peroxisome] + trans-hexacos-2-enoyl-CoA [peroxisome]
   Genes: POX1 [YGL205W]

2889. 2-enoyl-CoA hydratase (3-hydroxyhexacosanoyl-CoA) (r_2253)
   H2O [peroxisome] + trans-hexacos-2-enoyl-CoA [peroxisome] => (R)-3-hydroxyhexacosanoyl-CoA [peroxisome]
   Genes: FOX2 [YKR009C]

2890. 3-hydroxyacyl-CoA dehydrogenase (3-oxohexacosanoyl-CoA) (r_2270)
   (R)-3-hydroxyhexacosanoyl-CoA [peroxisome] + NAD [peroxisome] => 3-oxohexacosanoyl-CoA [peroxisome] + H+ [peroxisome] + NADH [peroxisome]
   Genes: FOX2 [YKR009C]

2891. O2 transport, cytoplasm-ER membrane (r_3531)
   oxygen [cytoplasm] <=> oxygen [endoplasmic reticulum membrane]

2892. pyridoxamine kinase (r_2026)
   ATP [cytoplasm] + pyridoxamine [cytoplasm] => ADP [cytoplasm] + H+ [cytoplasm] + pyridoxamine 5'-phosphate [cytoplasm]

2893. pyridoxamine phosphatase (r_2027)
   H2O [cytoplasm] + pyridoxamine 5'-phosphate [cytoplasm] => phosphate [cytoplasm] + pyridoxamine [cytoplasm]

2894. 2-methylbutanal transport (r_1578)
   2-methylbutanal [cytoplasm] <=> 2-methylbutanal [extracellular]

2895. 2-methylbutanal transport (r_1579)
   2-methylbutanal [cytoplasm] <=> 2-methylbutanal [mitochondrion]

2896. phosphoenolpyruvate carboxykinase (r_0884)
   ATP [cytoplasm] + oxaloacetate [cytoplasm] => ADP [cytoplasm] + carbon dioxide [cytoplasm] + phosphoenolpyruvate [cytoplasm]
   Genes: PCK1 [YKR097W]

2897. oxaloacetate transport (r_1988)
   oxaloacetate [cytoplasm] <=> oxaloacetate [extracellular]

2898. 2-methylpropanal transport (r_1582)
   isobutyraldehyde [cytoplasm] <=> isobutyraldehyde [extracellular]

2899. 2-methylpropanal transport (r_1583)
   isobutyraldehyde [cytoplasm] <=> isobutyraldehyde [mitochondrion]

2900. isa triglyceride for TAG (1-18:1, 2-18:1, 3-16:0) (r_4013)
   triglyceride (1-18:1, 2-18:1, 3-16:0) [endoplasmic reticulum membrane] => triglyceride [endoplasmic reticulum membrane]

2901. isa triglyceride for TAG (1-18:0, 2-18:1, 3-16:0) (r_4011)
   triglyceride (1-18:0, 2-18:1, 3-16:0) [endoplasmic reticulum membrane] => triglyceride [endoplasmic reticulum membrane]

2902. isa triglyceride for TAG (1-16:1, 2-18:1, 3-16:0) (r_4009)
   triglyceride (1-16:1, 2-18:1, 3-16:0) [endoplasmic reticulum membrane] => triglyceride [endoplasmic reticulum membrane]

2903. CMP transport, mitochondrion-mitochondrial membrane (r_3959)
   CMP [mitochondrion] <=> CMP [mitochondrial membrane]

2904. PGP phosphatase (1-16:1, 2-18:1), mitochondrial membrane (r_2547)
   3-(3-sn-phosphatidyl)-sn-glycerol 1-phosphate (1-16:1, 2-18:1) [mitochondrial membrane] + H2O [mitochondrial membrane] => phosphate [mitochondrial membrane] + phosphatidylglycerol (1-16:1, 2-18:1) [mitochondrial membrane]
   Genes: GEP4 [YHR100C]

2905. CL synthase (1-16:0, 2-16:1, 3-16:1, 4-18:1), mitochondrial membrane (r_2553)
   CDP-diacylglycerol (1-16:0, 2-16:1) [mitochondrial membrane] + phosphatidylglycerol (1-16:1, 2-18:1) [mitochondrial membrane] => H+ [mitochondrial membrane] + CMP [mitochondrial membrane] + cardiolipin (1-16:0, 2-16:1, 3-16:1, 4-18:1) [mitochondrial membrane]
   Genes: CRD1 [YDL142C]

2906. CL synthase (1-16:1, 2-16:1, 3-16:1, 4-18:1), mitochondrial membrane (r_2559)
   CDP-diacylglycerol (1-16:1, 2-16:1) [mitochondrial membrane] + phosphatidylglycerol (1-16:1, 2-18:1) [mitochondrial membrane] => H+ [mitochondrial membrane] + CMP [mitochondrial membrane] + cardiolipin (1-16:1, 2-16:1, 3-16:1, 4-18:1) [mitochondrial membrane]
   Genes: CRD1 [YDL142C]

2907. CL synthase (1-18:0, 2-16:1, 3-16:1, 4-18:1), mitochondrial membrane (r_2565)
   CDP-diacylglycerol (1-18:0, 2-16:1) [mitochondrial membrane] + phosphatidylglycerol (1-16:1, 2-18:1) [mitochondrial membrane] => H+ [mitochondrial membrane] + CMP [mitochondrial membrane] + cardiolipin (1-18:0, 2-16:1, 3-16:1, 4-18:1) [mitochondrial membrane]
   Genes: CRD1 [YDL142C]

2908. CL synthase (1-18:1, 2-16:1, 3-16:1, 4-18:1), mitochondrial membrane (r_2571)
   CDP-diacylglycerol (1-18:1, 2-16:1) [mitochondrial membrane] + phosphatidylglycerol (1-16:1, 2-18:1) [mitochondrial membrane] => H+ [mitochondrial membrane] + CMP [mitochondrial membrane] + cardiolipin (1-18:1, 2-16:1, 3-16:1, 4-18:1) [mitochondrial membrane]
   Genes: CRD1 [YDL142C]

2909. CL synthase (1-16:0, 2-18:1, 3-16:1, 4-18:1), mitochondrial membrane (r_2577)
   CDP-diacylglycerol (1-16:0, 2-18:1) [mitochondrial membrane] + phosphatidylglycerol (1-16:1, 2-18:1) [mitochondrial membrane] => H+ [mitochondrial membrane] + CMP [mitochondrial membrane] + cardiolipin (1-16:0, 2-18:1, 3-16:1, 4-18:1) [mitochondrial membrane]
   Genes: CRD1 [YDL142C]

2910. CL synthase (1-16:1, 2-18:1, 3-16:1, 4-18:1), mitochondrial membrane (r_2583)
   CDP-diacylglycerol (1-16:1, 2-18:1) [mitochondrial membrane] + phosphatidylglycerol (1-16:1, 2-18:1) [mitochondrial membrane] => H+ [mitochondrial membrane] + CMP [mitochondrial membrane] + cardiolipin (1-16:1, 2-18:1, 3-16:1, 4-18:1) [mitochondrial membrane]
   Genes: CRD1 [YDL142C]

2911. PG phospholipase C (1-16:1, 2-18:1), mitochondrial membrane (r_3103)
   H2O [mitochondrial membrane] + phosphatidylglycerol (1-16:1, 2-18:1) [mitochondrial membrane] => H+ [mitochondrial membrane] + glycerol 3-phosphate [mitochondrial membrane] + diglyceride (1-16:1, 2-18:1) [mitochondrial membrane]
   Genes: PGC1 [YPL206C]

2912. phosphatidylglycerolphosphate synthase (1-16:1, 2-16:1), mitochondrial membrane (r_2537)
   CDP-diacylglycerol (1-16:1, 2-16:1) [mitochondrial membrane] + glycerol 3-phosphate [mitochondrial membrane] => H+ [mitochondrial membrane] + CMP [mitochondrial membrane] + 3-(3-sn-phosphatidyl)-sn-glycerol 1-phosphate (1-16:1, 2-16:1) [mitochondrial membrane]
   Genes: PGS1 [YCL004W]

2913. PGP phosphatase (1-16:1, 2-16:1), mitochondrial membrane (r_2543)
   3-(3-sn-phosphatidyl)-sn-glycerol 1-phosphate (1-16:1, 2-16:1) [mitochondrial membrane] + H2O [mitochondrial membrane] => phosphate [mitochondrial membrane] + phosphatidylglycerol (1-16:1, 2-16:1) [mitochondrial membrane]
   Genes: GEP4 [YHR100C]

2914. CL synthase (1-16:0, 2-16:1, 3-16:1, 4-16:1), mitochondrial membrane (r_2549)
   CDP-diacylglycerol (1-16:0, 2-16:1) [mitochondrial membrane] + phosphatidylglycerol (1-16:1, 2-16:1) [mitochondrial membrane] => H+ [mitochondrial membrane] + CMP [mitochondrial membrane] + cardiolipin (1-16:0, 2-16:1, 3-16:1, 4-16:1) [mitochondrial membrane]
   Genes: CRD1 [YDL142C]

2915. CL synthase (1-16:1, 2-16:1, 3-16:1, 4-16:1), mitochondrial membrane (r_2555)
   CDP-diacylglycerol (1-16:1, 2-16:1) [mitochondrial membrane] + phosphatidylglycerol (1-16:1, 2-16:1) [mitochondrial membrane] => H+ [mitochondrial membrane] + CMP [mitochondrial membrane] + cardiolipin (1-16:1, 2-16:1, 3-16:1, 4-16:1) [mitochondrial membrane]
   Genes: CRD1 [YDL142C]

2916. CL synthase (1-18:0, 2-16:1, 3-16:1, 4-16:1), mitochondrial membrane (r_2561)
   CDP-diacylglycerol (1-18:0, 2-16:1) [mitochondrial membrane] + phosphatidylglycerol (1-16:1, 2-16:1) [mitochondrial membrane] => H+ [mitochondrial membrane] + CMP [mitochondrial membrane] + cardiolipin (1-18:0, 2-16:1, 3-16:1, 4-16:1) [mitochondrial membrane]
   Genes: CRD1 [YDL142C]

2917. CL synthase (1-18:1, 2-16:1, 3-16:1, 4-16:1), mitochondrial membrane (r_2567)
   CDP-diacylglycerol (1-18:1, 2-16:1) [mitochondrial membrane] + phosphatidylglycerol (1-16:1, 2-16:1) [mitochondrial membrane] => H+ [mitochondrial membrane] + CMP [mitochondrial membrane] + cardiolipin (1-18:1, 2-16:1, 3-16:1, 4-16:1) [mitochondrial membrane]
   Genes: CRD1 [YDL142C]

2918. CL synthase (1-16:0, 2-18:1, 3-16:1, 4-16:1), mitochondrial membrane (r_2573)
   CDP-diacylglycerol (1-16:0, 2-18:1) [mitochondrial membrane] + phosphatidylglycerol (1-16:1, 2-16:1) [mitochondrial membrane] => H+ [mitochondrial membrane] + CMP [mitochondrial membrane] + cardiolipin (1-16:0, 2-18:1, 3-16:1, 4-16:1) [mitochondrial membrane]
   Genes: CRD1 [YDL142C]

2919. CL synthase (1-16:1, 2-18:1, 3-16:1, 4-16:1), mitochondrial membrane (r_2579)
   CDP-diacylglycerol (1-16:1, 2-18:1) [mitochondrial membrane] + phosphatidylglycerol (1-16:1, 2-16:1) [mitochondrial membrane] => H+ [mitochondrial membrane] + CMP [mitochondrial membrane] + cardiolipin (1-16:1, 2-18:1, 3-16:1, 4-16:1) [mitochondrial membrane]
   Genes: CRD1 [YDL142C]

2920. PG phospholipase C (1-16:1, 2-16:1), mitochondrial membrane (r_3099)
   H2O [mitochondrial membrane] + phosphatidylglycerol (1-16:1, 2-16:1) [mitochondrial membrane] => H+ [mitochondrial membrane] + glycerol 3-phosphate [mitochondrial membrane] + diglyceride (1-16:1, 2-16:1) [mitochondrial membrane]
   Genes: PGC1 [YPL206C]

2921. phosphatidylglycerolphosphate synthase (1-18:0, 2-16:1), mitochondrial membrane (r_2538)
   CDP-diacylglycerol (1-18:0, 2-16:1) [mitochondrial membrane] + glycerol 3-phosphate [mitochondrial membrane] => H+ [mitochondrial membrane] + CMP [mitochondrial membrane] + 3-(3-sn-phosphatidyl)-sn-glycerol 1-phosphate (1-18:0, 2-16:1) [mitochondrial membrane]
   Genes: PGS1 [YCL004W]

2922. PGP phosphatase (1-18:0, 2-16:1), mitochondrial membrane (r_2544)
   3-(3-sn-phosphatidyl)-sn-glycerol 1-phosphate (1-18:0, 2-16:1) [mitochondrial membrane] + H2O [mitochondrial membrane] => phosphate [mitochondrial membrane] + phosphatidylglycerol (1-18:0, 2-16:1) [mitochondrial membrane]
   Genes: GEP4 [YHR100C]

2923. CL synthase (1-16:0, 2-16:1, 3-18:0, 4-16:1), mitochondrial membrane (r_2550)
   CDP-diacylglycerol (1-16:0, 2-16:1) [mitochondrial membrane] + phosphatidylglycerol (1-18:0, 2-16:1) [mitochondrial membrane] => H+ [mitochondrial membrane] + CMP [mitochondrial membrane] + cardiolipin (1-16:0, 2-16:1, 3-18:0, 4-16:1) [mitochondrial membrane]
   Genes: CRD1 [YDL142C]

2924. CL (1-16:0, 2-16:1, 3-18:0, 4-16:1) phospholipase (1-position), mitochondrial membrane (r_2586)
   H2O [mitochondrial membrane] + cardiolipin (1-16:0, 2-16:1, 3-18:0, 4-16:1) [mitochondrial membrane] => H+ [mitochondrial membrane] + palmitate [mitochondrial membrane] + monolysocardiolipin (2-16:1, 3-18:0, 4-16:1) [mitochondrial membrane]
   Genes: CLD1 [YGR110W]

2925. CL (1-16:0, 2-16:1, 3-18:0, 4-16:1) phospholipase (3-position), mitochondrial membrane (r_2603)
   H2O [mitochondrial membrane] + cardiolipin (1-16:0, 2-16:1, 3-18:0, 4-16:1) [mitochondrial membrane] => H+ [mitochondrial membrane] + stearate [mitochondrial membrane] + monolysocardiolipin (1-16:0, 2-16:1, 4-16:1) [mitochondrial membrane]
   Genes: CLD1 [YGR110W]

2926. CL synthase (1-16:1, 2-16:1, 3-18:0, 4-16:1), mitochondrial membrane (r_2556)
   CDP-diacylglycerol (1-16:1, 2-16:1) [mitochondrial membrane] + phosphatidylglycerol (1-18:0, 2-16:1) [mitochondrial membrane] => H+ [mitochondrial membrane] + CMP [mitochondrial membrane] + cardiolipin (1-16:1, 2-16:1, 3-18:0, 4-16:1) [mitochondrial membrane]
   Genes: CRD1 [YDL142C]

2927. CL synthase (1-18:0, 2-16:1, 3-18:0, 4-16:1), mitochondrial membrane (r_2562)
   CDP-diacylglycerol (1-18:0, 2-16:1) [mitochondrial membrane] + phosphatidylglycerol (1-18:0, 2-16:1) [mitochondrial membrane] => H+ [mitochondrial membrane] + CMP [mitochondrial membrane] + cardiolipin (1-18:0, 2-16:1, 3-18:0, 4-16:1) [mitochondrial membrane]
   Genes: CRD1 [YDL142C]

2928. CL (1-18:0, 2-16:1, 3-18:0, 4-16:1) phospholipase (1-position), mitochondrial membrane (r_2592)
   H2O [mitochondrial membrane] + cardiolipin (1-18:0, 2-16:1, 3-18:0, 4-16:1) [mitochondrial membrane] => H+ [mitochondrial membrane] + monolysocardiolipin (2-16:1, 3-18:0, 4-16:1) [mitochondrial membrane] + stearate [mitochondrial membrane]
   Genes: CLD1 [YGR110W]

2929. CL (1-18:0, 2-16:1, 3-18:0, 4-16:1) phospholipase (3-position), mitochondrial membrane (r_2609)
   H2O [mitochondrial membrane] + cardiolipin (1-18:0, 2-16:1, 3-18:0, 4-16:1) [mitochondrial membrane] => H+ [mitochondrial membrane] + stearate [mitochondrial membrane] + monolysocardiolipin (1-18:0, 2-16:1, 4-16:1) [mitochondrial membrane]
   Genes: CLD1 [YGR110W]

2930. CL synthase (1-18:1, 2-16:1, 3-18:0, 4-16:1), mitochondrial membrane (r_2568)
   CDP-diacylglycerol (1-18:1, 2-16:1) [mitochondrial membrane] + phosphatidylglycerol (1-18:0, 2-16:1) [mitochondrial membrane] => H+ [mitochondrial membrane] + CMP [mitochondrial membrane] + cardiolipin (1-18:1, 2-16:1, 3-18:0, 4-16:1) [mitochondrial membrane]
   Genes: CRD1 [YDL142C]

2931. CL synthase (1-16:0, 2-18:1, 3-18:0, 4-16:1), mitochondrial membrane (r_2574)
   CDP-diacylglycerol (1-16:0, 2-18:1) [mitochondrial membrane] + phosphatidylglycerol (1-18:0, 2-16:1) [mitochondrial membrane] => H+ [mitochondrial membrane] + CMP [mitochondrial membrane] + cardiolipin (1-16:0, 2-18:1, 3-18:0, 4-16:1) [mitochondrial membrane]
   Genes: CRD1 [YDL142C]

2932. CL (1-16:0, 2-18:1, 3-18:0, 4-16:1) phospholipase (1-position), mitochondrial membrane (r_2598)
   H2O [mitochondrial membrane] + cardiolipin (1-16:0, 2-18:1, 3-18:0, 4-16:1) [mitochondrial membrane] => H+ [mitochondrial membrane] + palmitate [mitochondrial membrane] + monolysocardiolipin (2-18:1, 3-18:0, 4-16:1) [mitochondrial membrane]
   Genes: CLD1 [YGR110W]

2933. CL (1-16:0, 2-18:1, 3-18:0, 4-16:1) phospholipase (3-position), mitochondrial membrane (r_2615)
   H2O [mitochondrial membrane] + cardiolipin (1-16:0, 2-18:1, 3-18:0, 4-16:1) [mitochondrial membrane] => H+ [mitochondrial membrane] + stearate [mitochondrial membrane] + monolysocardiolipin (1-16:0, 2-18:1, 4-16:1) [mitochondrial membrane]
   Genes: CLD1 [YGR110W]

2934. CL synthase (1-16:1, 2-18:1, 3-18:0, 4-16:1), mitochondrial membrane (r_2580)
   CDP-diacylglycerol (1-16:1, 2-18:1) [mitochondrial membrane] + phosphatidylglycerol (1-18:0, 2-16:1) [mitochondrial membrane] => H+ [mitochondrial membrane] + CMP [mitochondrial membrane] + cardiolipin (1-16:1, 2-18:1, 3-18:0, 4-16:1) [mitochondrial membrane]
   Genes: CRD1 [YDL142C]

2935. PG phospholipase C (1-18:0, 2-16:1), mitochondrial membrane (r_3100)
   H2O [mitochondrial membrane] + phosphatidylglycerol (1-18:0, 2-16:1) [mitochondrial membrane] => H+ [mitochondrial membrane] + glycerol 3-phosphate [mitochondrial membrane] + diglyceride (1-18:0, 2-16:1) [mitochondrial membrane]
   Genes: PGC1 [YPL206C]

2936. phosphatidylglycerolphosphate synthase (1-18:1, 2-16:1), mitochondrial membrane (r_2539)
   CDP-diacylglycerol (1-18:1, 2-16:1) [mitochondrial membrane] + glycerol 3-phosphate [mitochondrial membrane] => H+ [mitochondrial membrane] + CMP [mitochondrial membrane] + 3-(3-sn-phosphatidyl)-sn-glycerol 1-phosphate (1-18:1, 2-16:1) [mitochondrial membrane]
   Genes: PGS1 [YCL004W]

2937. PGP phosphatase (1-18:1, 2-16:1), mitochondrial membrane (r_2545)
   3-(3-sn-phosphatidyl)-sn-glycerol 1-phosphate (1-18:1, 2-16:1) [mitochondrial membrane] + H2O [mitochondrial membrane] => phosphate [mitochondrial membrane] + phosphatidylglycerol (1-18:1, 2-16:1) [mitochondrial membrane]
   Genes: GEP4 [YHR100C]

2938. CL synthase (1-16:0, 2-16:1, 3-18:1, 4-16:1), mitochondrial membrane (r_2551)
   CDP-diacylglycerol (1-16:0, 2-16:1) [mitochondrial membrane] + phosphatidylglycerol (1-18:1, 2-16:1) [mitochondrial membrane] => H+ [mitochondrial membrane] + CMP [mitochondrial membrane] + cardiolipin (1-16:0, 2-16:1, 3-18:1, 4-16:1) [mitochondrial membrane]
   Genes: CRD1 [YDL142C]

2939. CL synthase (1-16:1, 2-16:1, 3-18:1, 4-16:1), mitochondrial membrane (r_2557)
   CDP-diacylglycerol (1-16:1, 2-16:1) [mitochondrial membrane] + phosphatidylglycerol (1-18:1, 2-16:1) [mitochondrial membrane] => H+ [mitochondrial membrane] + CMP [mitochondrial membrane] + cardiolipin (1-16:1, 2-16:1, 3-18:1, 4-16:1) [mitochondrial membrane]
   Genes: CRD1 [YDL142C]